Butanoate metabolism in Actinomyces polynesiensis MS2
Subsystem of EMBL GEMs Actinomyces polynesiensis MS2, a genome-scale metabolic model of Actinomyces polynesiensis MS2. It holds 3 reactions and 1 gene.
The model file names no subsystems; reactions are grouped by the subsystem or pathway that their identifiers have in BiGG, VMH, KEGG or MetaCyc, so a group may be only a fragment of its pathway.

1. Acetoin dehydrogenase (ACTD), EC 1.1.1.303
   NAD+ + R Acetoin -> H+ + NADH + Diacetyl  (cytosol)
   Genes: WP_043534192.1

2. Acetoin dehydrogenase (ACTDa)
   NADP+ + R Acetoin -> H+ + NADPH + Diacetyl  (cytosol)
   Genes: WP_043534192.1

3. HCO3 equilibration reaction (HCO3E), EC 4.2.1.1
   CO2 + H2O <-> H+ + Bicarbonate  (cytosol)
   Genes: none (spontaneous)